638_or_mb1_mdr_rdr_dp_mb2_lib_bz_fix (JorgeAEP/JorgeEspejel_MasterThesis): Pentose phosphate pathway
Organism: an organism or community that the file does not name
11 reactions and 12 genes.
The model file names no subsystems; reactions are grouped by the subsystem or pathway that their identifiers have in BiGG, VMH, KEGG or MetaCyc, so a group may be only a fragment of its pathway.

reaction | equation | compartment | EC | gene rule | PMID
2-dehydro-3-deoxy-phosphogluconate aldolase | 2-Dehydro-3-deoxy-D-gluconate 6-phosphate -> Glyceraldehyde 3-phosphate + Pyruvate | cytosol | 4.1.2.14, 4.1.2.55 | PIEJJB_02808 | -
Transaldolase | Glyceraldehyde 3-phosphate + Sedoheptulose 7-phosphate <-> D-Erythrose 4-phosphate + D-Fructose 6-phosphate | cytosol | 2.2.1.2 | PIEJJB_00533 | -
Transketolase | D-Erythrose 4-phosphate + D-Xylulose 5-phosphate <-> D-Fructose 6-phosphate + Glyceraldehyde 3-phosphate | cytosol | 2.2.1.1 | PIEJJB_00532 | -
Transketolase | Alpha-D-Ribose 5-phosphate + D-Xylulose 5-phosphate <-> Glyceraldehyde 3-phosphate + Sedoheptulose 7-phosphate | cytosol | 2.2.1.1 | PIEJJB_00532 | -
G6PDH1 | D-Glucose 6-phosphate + NAD+ -> 6-phospho-D-glucono-1,5-lactone + H+ + NADH | cytosol | 1.1.1.363, 1.1.1.388 | - | -
Glucose 6-phosphate dehydrogenase | D-Glucose 6-phosphate + NADP+ <-> 6-phospho-D-glucono-1,5-lactone + H+ + NADPH | cytosol | 1.1.1.363, 1.1.1.49 | PIEJJB_00534 | -
6-phosphogluconolactonase | 6-phospho-D-glucono-1,5-lactone + H2O -> 6-Phospho-D-gluconate + H+ | cytosol | 3.1.1.31 | PIEJJB_00536 or PIEJJB_01362 or PIEJJB_02499 | -
Phosphogluconate dehydrogenase | 6-Phospho-D-gluconate + NADP+ -> CO2 + NADPH + D-Ribulose 5-phosphate | cytosol | 1.1.1.351, 1.1.1.44 | PIEJJB_00391 or PIEJJB_02216 | -
Ribulose 5-phosphate 3-epimerase | D-Ribulose 5-phosphate <-> D-Xylulose 5-phosphate | cytosol | 5.1.3.1 | PIEJJB_00286 | -
Phosphoketolase (xylulose-5-phosphate utilizing) | Phosphate + D-Xylulose 5-phosphate -> Acetyl phosphate + Glyceraldehyde 3-phosphate + H2O | cytosol | - | PIEJJB_03081 | -
Ribose-5-phosphate isomerase | Alpha-D-Ribose 5-phosphate <-> D-Ribulose 5-phosphate | cytosol | 5.3.1.6 | PIEJJB_03637 | -